Glycolysis / Gluconeogenesis in an organism or community that the file does not name
Subsystem of bin34.mdl (vicru93/Community-scale-metabolic-modelling-in-AD), a genome-scale metabolic model of an organism or community that the file does not name. It holds 8 reactions and 10 genes.
The model file names no subsystems; reactions are grouped by the subsystem or pathway that their identifiers have in BiGG, VMH, KEGG or MetaCyc, so a group may be only a fragment of its pathway.

- NAD + Phosphate + Glyceraldehyde3-phosphate <=> NADH + H+ + 1,3-Bisphospho-D-glycerate in the cytosol. D-Glyceraldehyde-3-phosphate:NAD+ oxidoreductase(phosphorylating) (EC 1.2.1.12, 1.2.1.59), encoded by bin34.fa_assembly.RAST.CDS.615_mRNA and bin34.fa_assembly.RAST.CDS.615. Rhea 10303; KEGG R01061; MetaNetX MNXR100040.
- ATP + 3-Phosphoglycerate <=> ADP + 1,3-Bisphospho-D-glycerate in the cytosol. ATP:3-phospho-D-glycerate 1-phosphotransferase (EC 2.7.2.3), encoded by bin34.fa_assembly.RAST.CDS.616 and bin34.fa_assembly.RAST.CDS.616_mRNA. Rhea 14804; KEGG R01512; MetaNetX MNXR141087, MNXR102538.
- 2-Phospho-D-glycerate <=> H2O + Phosphoenolpyruvate in the cytosol. 2-phospho-D-glycerate hydro-lyase (phosphoenolpyruvate-forming) (EC 4.2.1.11), encoded by bin34.fa_assembly.RAST.CDS.581_mRNA and bin34.fa_assembly.RAST.CDS.581. Rhea 10167; KEGG R00658; MetaNetX MNXR97932.
- ADP + Phosphoenolpyruvate + H+ => ATP + Pyruvate in the cytosol. ATP:pyruvate 2-O-phosphotransferase (EC 2.7.1.40), encoded by bin34.fa_assembly.RAST.CDS.150_mRNA and bin34.fa_assembly.RAST.CDS.150. Rhea 18160; KEGG R00200; MetaNetX MNXR103371.
- CoA + Pyruvate + 2 Oxidizedferredoxin => CO2 + Acetyl-CoA + H+ + 2 Reducedferredoxin in the cytosol. pyruvate:ferredoxin 2-oxidoreductase (CoA-acetylating) (EC 1.2.7.1, 1.2.7.-), encoded by bin34.fa_assembly.RAST.CDS.1024 or bin34.fa_assembly.RAST.CDS.1025 or bin34.fa_assembly.RAST.CDS.1024. KEGG R01196; MetaNetX MNXR103066.
- Pyruvate + TPP + H+ => CO2 + 2-Hydroxyethyl-ThPP in the cytosol. pyruvate:thiamin diphosphate acetaldehydetransferase (decarboxylating) (EC 1.2.4.1, 4.1.1.1, 2.2.1.6), no gene assigned. KEGG R00014; MetaNetX MNXR102428.
- 2-Hydroxyethyl-ThPP => Acetaldehyde + TPP in the cytosol. rxn00544 (EC 4.1.1.1), no gene assigned. KEGG R00755; MetaNetX MNXR102421.
- Glyceraldehyde3-phosphate => Glycerone-phosphate in the cytosol. D-glyceraldehyde-3-phosphate aldose-ketose-isomerase (EC 5.3.1.1), no gene assigned. Rhea 18588; KEGG R01015; MetaNetX MNXR104918.

Genes: bin34.fa_assembly.RAST.CDS.150_mRNA, bin34.fa_assembly.RAST.CDS.150, bin34.fa_assembly.RAST.CDS.615_mRNA, bin34.fa_assembly.RAST.CDS.615, bin34.fa_assembly.RAST.CDS.616, bin34.fa_assembly.RAST.CDS.616_mRNA, bin34.fa_assembly.RAST.CDS.581_mRNA, bin34.fa_assembly.RAST.CDS.581, bin34.fa_assembly.RAST.CDS.1024, bin34.fa_assembly.RAST.CDS.1025